# Lipoic acid metabolism - Prochlorococcus marinus MIT 9215
KEGG pathway pmh00785
Organism: Prochlorococcus marinus MIT 9215 (Prokaryotes > Bacteria > Cyanobacteriota > Prochlorococcus)
Derived from the reference map by orthology, which does not show that the pathway is active here.
Class: Metabolism > Metabolism of cofactors and vitamins

Pyruvate oxidation, pyruvate => acetyl-CoA (module M00307, complete in this genome):
(1) Pyruvate + Thiamin diphosphate => 2-(alpha-Hydroxyethyl)thiamine diphosphate. Pyruvate + Thiamin diphosphate <=> 2-(alpha-Hydroxyethyl)thiamine diphosphate + CO2 (R00014, EC 1.2.4.1). Catalysed by pyruvate dehydrogenase E1 component subunit alpha: acoA (P9215_15161); pyruvate dehydrogenase E1 component subunit beta: pdhB (P9215_09601).
(2) 2-(alpha-Hydroxyethyl)thiamine diphosphate + Enzyme N6-(lipoyl)lysine <=> [Dihydrolipoyllysine-residue acetyltransferase] S-acetyldihydrolipoyllysine + Thiamin diphosphate (R03270, EC 1.2.4.1). Catalysed by pyruvate dehydrogenase E1 component subunit alpha: acoA; pyruvate dehydrogenase E1 component subunit beta: pdhB.
(3) [Dihydrolipoyllysine-residue acetyltransferase] S-acetyldihydrolipoyllysine => Acetyl-CoA + Enzyme N6-(dihydrolipoyl)lysine. Acetyl-CoA + Enzyme N6-(dihydrolipoyl)lysine <=> CoA + [Dihydrolipoyllysine-residue acetyltransferase] S-acetyldihydrolipoyllysine (R02569, EC 2.3.1.12). Catalysed by pyruvate dehydrogenase E2 component (dihydrolipoyllysine-residue acetyltransferase): odhB (P9215_04811).
Alternative to steps 1-3: Pyruvate => Acetyl-CoA. Pyruvate + CoA + NAD+ <=> Acetyl-CoA + CO2 + NADH + H+ (R00209, EC 1.2.1.104). Catalysed by pyruvate dehydrogenase E1 component subunit alpha: acoA; pyruvate dehydrogenase E1 component subunit beta: pdhB; dihydrolipoyl dehydrogenase: lpd (P9215_15261); pyruvate dehydrogenase E2 component (dihydrolipoyllysine-residue acetyltransferase): odhB.
(4) Enzyme N6-(dihydrolipoyl)lysine <=> Enzyme N6-(lipoyl)lysine. Enzyme N6-(dihydrolipoyl)lysine + NAD+ <=> Enzyme N6-(lipoyl)lysine + NADH + H+ (R07618, EC 1.8.1.4). Catalysed by dihydrolipoyl dehydrogenase: lpd.

Lipoic acid biosynthesis, plants and bacteria, octanoyl-ACP => dihydrolipoyl-E2/H (module M00881, complete in this genome):
(1) Octanoyl-[acp] => [Lipoyl-carrier protein E2]-N6-octanoyl-L-lysine. Octanoyl-[acp] + Lipoyl-carrier protein E2 <=> [Lipoyl-carrier protein E2]-N6-octanoyl-L-lysine + Acyl-carrier protein (R12427, EC 2.3.1.181). Catalysed by lipoyl(octanoyl) transferase: lipB (P9215_04781).
(2) [Lipoyl-carrier protein E2]-N6-octanoyl-L-lysine => Enzyme N6-(dihydrolipoyl)lysine. [Lipoyl-carrier protein E2]-N6-octanoyl-L-lysine + [Fe-S] cluster scaffold protein carrying a [4Fe-4S]2+ cluster + 2 S-Adenosyl-L-methionine + 2 Reduced [2Fe-2S] ferredoxin + 8 H+ <=> Enzyme N6-(dihydrolipoyl)lysine + [Fe-S] cluster scaffold protein + 2 Hydrogen sulfide + 4 Fe2+ + 2 L-Methionine + 2 5'-Deoxyadenosine + 2 Oxidized [2Fe-2S] ferredoxin (R12423, EC 2.8.1.8). Catalysed by lipoyl synthase: lipA (P9215_12321), lipA (P9215_17821).
(3) From the substrate of step 1: Octanoyl-[acp] => [Glycine cleavage system H]-N6-octanoyl-L-lysine. Octanoyl-[acp] + Glycine cleavage system H <=> [Glycine cleavage system H]-N6-octanoyl-L-lysine + Acyl-carrier protein (R12428, EC 2.3.1.181). Catalysed by lipoyl(octanoyl) transferase: lipB.
(4) [Glycine cleavage system H]-N6-octanoyl-L-lysine => Dihydrolipoylprotein. [Glycine cleavage system H]-N6-octanoyl-L-lysine + [Fe-S] cluster scaffold protein carrying a [4Fe-4S]2+ cluster + 2 S-Adenosyl-L-methionine + 2 Reduced [2Fe-2S] ferredoxin + 8 H+ <=> Dihydrolipoylprotein + [Fe-S] cluster scaffold protein + 2 Hydrogen sulfide + 4 Fe2+ + 2 L-Methionine + 2 5'-Deoxyadenosine + 2 Oxidized [2Fe-2S] ferredoxin (R12424, EC 2.8.1.8). Catalysed by lipoyl synthase: lipA.

Glycine cleavage system (module M00621, complete in this genome):
(1) Glycine + Lipoylprotein <=> [Protein]-S8-aminomethyldihydrolipoyllysine + CO2 (R03425, EC 1.4.4.2). Catalysed by glycine cleavage system P protein (glycine dehydrogenase): gcvP (P9215_19411).
(2) [Protein]-S8-aminomethyldihydrolipoyllysine + Tetrahydrofolate <=> Dihydrolipoylprotein + 5,10-Methylenetetrahydrofolate + Ammonia (R04125, EC 2.1.2.10). Catalysed by glycine cleavage system T protein (aminomethyltransferase): gcvT (P9215_19601).
(3) Dihydrolipoylprotein <=> Lipoylprotein. Dihydrolipoylprotein + NAD+ <=> Lipoylprotein + NADH + H+ (R03815, EC 1.8.1.4). Catalysed by dihydrolipoyl dehydrogenase: lpd.
(4) From the substrate of step 2: Glycine + Tetrahydrofolate => Ammonia + 5,10-Methylenetetrahydrofolate. Glycine + Tetrahydrofolate + NAD+ <=> 5,10-Methylenetetrahydrofolate + Ammonia + CO2 + NADH + H+ (R01221, EC 1.4.1.27). Catalysed by glycine cleavage system P protein (glycine dehydrogenase): gcvP; dihydrolipoyl dehydrogenase: lpd; glycine cleavage system T protein (aminomethyltransferase): gcvT; glycine cleavage system H protein: gcvH (P9215_19421).

Further reactions:
(R)-Lipoate => Lipoyl-AMP. ATP + (R)-Lipoate <=> Diphosphate + Lipoyl-AMP (R07770, EC 6.3.1.20). Catalysed by lipoate---protein ligase: lplA (P9215_06201).
Octanoic acid => [Lipoyl-carrier protein E2]-N6-octanoyl-L-lysine. ATP + Octanoic acid + Lipoyl-carrier protein E2 <=> [Lipoyl-carrier protein E2]-N6-octanoyl-L-lysine + AMP + Diphosphate (R12429, EC 6.3.1.20). Catalysed by lipoate---protein ligase: lplA.
(R)-Lipoate => Lipoylprotein. ATP + (R)-Lipoate + Glycine cleavage system H <=> Lipoylprotein + AMP + Diphosphate (R12433, EC 6.3.1.20). Catalysed by lipoate---protein ligase: lplA.
Dihydrolipoate => Dihydrolipoyl-AMP. ATP + Dihydrolipoate <=> Dihydrolipoyl-AMP + Diphosphate (R12434). Catalysed by lipoate---protein ligase: lplA.
(R)-Lipoate => Enzyme N6-(lipoyl)lysine. ATP + (R)-Lipoate + Lipoyl-carrier protein E2 <=> Enzyme N6-(lipoyl)lysine + AMP + Diphosphate (R12449, EC 6.3.1.20). Catalysed by lipoate---protein ligase: lplA.

Modules complete in this genome:
Glycine cleavage system (M00621)
Pyruvate oxidation, pyruvate => acetyl-CoA (M00307)
Lipoic acid biosynthesis, plants and bacteria, octanoyl-ACP => dihydrolipoyl-E2/H (M00881)
